2676752.3 (emmamglass/bacterialvaginosis_interactions): Alanine, aspartate and glutamate metabolism
Organism: Bifidobacteriaceae bacterium NR044
11 reactions and 16 genes.
The model file names no subsystems; reactions are grouped by the subsystem or pathway that their identifiers have in BiGG, VMH, KEGG or MetaCyc, so a group may be only a fragment of its pathway.
The model names genes by KEGG entries, such as gvh:HMPREF9231_0963. These are probably homologs, not this organism's own genes.

- Citrulline + ATP + L-Aspartate → L-Argininosuccinate + PPi + AMP + 2 H+ in the cytosol. ARGSS (EC 6.3.4.5), encoded by gvh:HMPREF9231_0963.
- L-Argininosuccinate ⇌ L-Arginine + Fumarate in the cytosol. 2-(Nomega-L-arginino)succinate arginine-lyase (fumarate-forming) (EC 4.3.2.1), encoded by gva:HMPREF0424_0675.
- L-Aspartate ⇌ D-Aspartate in the cytosol. Aspartate Racemase (EC 5.1.1.13), encoded by gva:HMPREF0424_0465.
- NH3 + L-Glutamate + ATP → L-Glutamine + ADP + Phosphate + H+ in the cytosol. Glutamate-Ammonia Ligase (EC 6.3.1.2), encoded by gva:HMPREF0424_1140 or gva:HMPREF0424_1112.
- H2O + L-Glutamine → NH3 + L-Glutamate in the cytosol. GLUN (EC 3.5.1.2, 3.5.1.38, 6.3.5.4), encoded by haxi:HAALTHF_04080n or gva:HMPREF0424_0917 or gva:HMPREF0424_0918 or taa:NMY3_02481.
- D-fructose-6-phosphate + L-Glutamine ⇌ D-Glucosamine phosphate + L-Glutamate in the cytosol. Glucosamine--Fructose-6-Phosphate Aminotransferase (Isomerizing) (EC 2.6.1.16), encoded by gva:HMPREF0424_1065.
- NADP + 2 L-Glutamate ⇌ NADPH + 2-Oxoglutarate + L-Glutamine + H+ in the cytosol. GOGAT (EC 1.4.1.13), encoded by mcg:GL4_3123 or dms:E8L03_11935.
- H2O + NADP + L-Glutamate ⇌ NADPH + NH3 + 2-Oxoglutarate + H+ in the cytosol. Glutamate Dehydrogenase 2 (EC 1.4.1.3, 1.4.1.4), encoded by mcg:GL4_3123 or dms:E8L03_11935.
- 2-Oxoglutarate + L-Aspartate ⇌ L-Glutamate + Oxaloacetate in the cytosol. 2-oxoglutarate-glutamate aminotransferase (EC 2.6.1.1), encoded by gva:HMPREF0424_1220.
- 2-Oxoglutarate + L-Alanine ⇌ Pyruvate + L-Glutamate in the cytosol. ALT (EC 2.6.1.2), encoded by gva:HMPREF0424_1311 or gva:HMPREF0424_0819.
- L-Aspartate + H2O + ATP + L-Glutamine → L-Asparagine + PPi + AMP + L-Glutamate + 2 H+ in the cytosol. AS (EC 6.3.5.4), encoded by gva:HMPREF0424_0474.

Genes: gva:HMPREF0424_1140, gva:HMPREF0424_1112, haxi:HAALTHF_04080n, gva:HMPREF0424_0917, gva:HMPREF0424_0918, taa:NMY3_02481, gva:HMPREF0424_1065, gva:HMPREF0424_0474, mcg:GL4_3123, dms:E8L03_11935, gvh:HMPREF9231_0963, gva:HMPREF0424_0465, gva:HMPREF0424_1220, gva:HMPREF0424_1311, gva:HMPREF0424_0819, gva:HMPREF0424_0675